Nitrogen metabolism in an organism or community that the file does not name
Subsystem of Clostridium_15 (cgj-tang/MAMBO_MCMC_run), a genome-scale metabolic model of an organism or community that the file does not name. It holds 3 reactions.
The model file names no subsystems; reactions are grouped by the subsystem or pathway that their identifiers have in BiGG, VMH, KEGG or MetaCyc, so a group may be only a fragment of its pathway.

1. carbamate hydro-lyase (rxn05064_c0), EC 3.5.1.110, 4.2.1.104
   2 H+ + Carbamate <-> CO2 + NH3  (cytosol_0)
   Genes: unknown gene

2. Ammonia:ferredoxin oxidoreductase (rxn05893_c0), EC 1.7.7.1
   8 H+ + Nitrite + 6 Reducedferredoxin -> 2 H2O + NH3 + 6 Oxidizedferredoxin  (cytosol_0)
   Genes: unknown gene

3. reduced ferredoxin:dinitrogen oxidoreductase (ATP-hydrolysing) (rxn06874_c0), EC 1.18.6.1
   16 ADP + 16 Phosphate + 2 NH3 + 6 H+ + 8 Oxidizedferredoxin + H2 -> 16 H2O + 16 ATP + N2 + 8 Reducedferredoxin  (cytosol_0)
   Genes: unknown gene